One subsystem of KBase model GCF_000092225.1, a genome-scale metabolic model of Tsukamurella paurometabola DSM 20162: 9 reactions and 8 genes.
The model file names no subsystems; reactions are grouped by the subsystem or pathway that their identifiers have in BiGG, VMH, KEGG or MetaCyc, so a group may be only a fragment of its pathway.

1. 2-Methyl-3-oxopropanoate:NAD+ oxidoreductase (CoA-propanoylating), EC 1.2.1.27
   NAD + CoA + 3-Oxo-2-methylpropanoate <-> NADH + CO2 + Propionyl-CoA  (cytosol)
   Genes: TPAU_RS06865 or (TPAU_RS04165 and TPAU_RS15360)

2. propanoyl-CoA:phosphate propanoyltransferase, EC 2.3.1.-, 2.3.1.222, 2.3.1.8
   Phosphate + Propionyl-CoA <-> CoA + Propionyl phosphate  (cytosol)
   Genes: TPAU_RS18815

3. ATP:propanoate phosphotransferase, EC 2.7.2.1, 2.7.2.15
   ATP + Propionate <-> ADP + Propionyl phosphate  (cytosol)
   Genes: TPAU_RS18810

4. Propanoate:CoA ligase (ADP-forming), EC 6.2.1.13
   ATP + CoA + Propionate <-> ADP + Phosphate + Propionyl-CoA  (cytosol)
   Genes: TPAU_RS19560

5. ATP:propanoate adenylyltransferase, EC 6.2.1.1, 6.2.1.17
   PPi + Propionyladenylate -> ATP + Propionate  (cytosol)
   Genes: TPAU_RS19560

6. Propionyladenylate:CoA propionyltransferase, EC 6.2.1.1, 6.2.1.17
   CoA + Propionyladenylate -> AMP + H+ + Propionyl-CoA  (cytosol)
   Genes: TPAU_RS19560

7. (2S,3R)-3-Hydroxybutane-1,2,3-tricarboxylate hydro-lyase, EC 4.2.1.99
   Methylisocitrate <-> H2O + cis-2-Methylaconitate  (cytosol)
   Genes: TPAU_RS10395

8. Acetoacetyl-CoA:acetate CoA-transferase, EC 2.8.3.-, 2.8.3.8
   Acetate + Acetoacetyl-CoA <-> Acetyl-CoA + Acetoacetate  (cytosol)
   Genes: TPAU_RS14990

9. propanoyl-CoA:formate C-propanoyltransferase, EC 2.3.1.-, 2.3.1.54
   CoA + 2-Oxobutyrate -> Formate + Propionyl-CoA  (cytosol)

Genes: TPAU_RS06865, TPAU_RS04165, TPAU_RS15360, TPAU_RS18815, TPAU_RS19560, TPAU_RS18810, TPAU_RS10395, TPAU_RS14990

Subsystem: Propanoate metabolism